A KEGG organism pathway
Organism: Corynebacterium pseudotuberculosis Cp162 (Prokaryotes > Bacteria > Actinomycetota > Corynebacterium) (part 2 of 2)
The steps and any description are KEGG's general ones. This genome's genes are matched to them by orthology.

Further reactions:
  Acetyl-CoA <=> Malonyl-CoA. ATP + Acetyl-CoA + HCO3- <=> ADP + Orthophosphate + Malonyl-CoA (R00742, EC 6.4.1.2). Catalysed by acetyl-CoA/propionyl-CoA/long-chain acyl-CoA carboxylase, biotin carboxylase, biotin carboxyl carrier protein: CP162_02605.
  Acetaldehyde <=> Acetate. Acetaldehyde + NADP+ + H2O <=> Acetate + NADPH + H+ (R00711, EC 1.2.1.-). Catalysed by aldehyde dehydrogenase: CP162_09775.
  Phosphoenolpyruvate + Glycerone <=> Pyruvate + Glycerone phosphate (R01012, EC 2.7.1.121). Catalysed by phosphoenolpyruvate---glycerone phosphotransferase subunit DhaK: dhaK (CP162_05780).
  Pyruvate <=> Phosphoenolpyruvate. ATP + Pyruvate <=> ADP + Phosphoenolpyruvate (R00200, EC 2.7.1.40). Catalysed by pyruvate kinase: pyk (CP162_04315).
  Pyruvate <=> Acetyl-CoA. Pyruvate + CoA + NAD+ <=> Acetyl-CoA + CO2 + NADH + H+ (R00209, EC 1.2.1.104). Catalysed by pyruvate dehydrogenase E1 component: aceE (CP162_07660); dihydrolipoyl dehydrogenase: lpdA; pyruvate dehydrogenase E2 component (dihydrolipoyllysine-residue acetyltransferase): sucB (CP162_03885).
  Oxaloacetate <=> Phosphoenolpyruvate. GTP + Oxaloacetate <=> GDP + Phosphoenolpyruvate + CO2 (R00431, EC 4.1.1.32). Catalysed by phosphoenolpyruvate carboxykinase (GTP): CP162_10030.
  Oxaloacetate <=> Phosphoenolpyruvate. ITP + Oxaloacetate <=> IDP + Phosphoenolpyruvate + CO2 (R00726, EC 4.1.1.32). Catalysed by phosphoenolpyruvate carboxykinase (GTP): CP162_10030.
  L-Tyrosine <=> 3-(4-Hydroxyphenyl)pyruvate. L-Tyrosine + 2-Oxoglutarate <=> 3-(4-Hydroxyphenyl)pyruvate + L-Glutamate (R00734, EC 2.6.1.9). Catalysed by histidinol-phosphate aminotransferase: hisC, CP162_04255, CP162_07625.
  Isopentenyl diphosphate + Geranyl diphosphate <=> 2-cis,6-trans-Farnesyl diphosphate. Geranyl diphosphate + Isopentenyl diphosphate <=> 2-cis,6-trans-Farnesyl diphosphate + Diphosphate (R08528, EC 2.5.1.68). Catalysed by short-chain Z-isoprenyl diphosphate synthase: CP162_03700.
  Dimethylallyl diphosphate <=> tRNA containing 6-isopentenyladenosine. Dimethylallyl diphosphate + tRNA adenine <=> Diphosphate + tRNA containing 6-isopentenyladenosine (R01122, EC 2.5.1.75). Catalysed by tRNA dimethylallyltransferase: miaA (CP162_04845).
  Dimethylallyl diphosphate <=> 1-Hydroxy-2-methyl-2-butenyl 4-diphosphate. Dimethylallyl diphosphate + 2 Oxidized ferredoxin + H2O <=> 1-Hydroxy-2-methyl-2-butenyl 4-diphosphate + 2 Reduced ferredoxin + 2 H+ (R08210, EC 1.17.7.4). Catalysed by 4-hydroxy-3-methylbut-2-en-1-yl diphosphate reductase: CP162_03785.
  (S)-2-Acetolactate <=> (R)-Acetoin. (S)-2-Acetolactate <=> (R)-Acetoin + CO2 (R02948, EC 4.1.1.5). Catalysed by acetolactate decarboxylase: budA (CP162_07160).
  L-Valine <=> 3-Methyl-2-oxobutanoic acid. L-Valine + Pyruvate <=> 3-Methyl-2-oxobutanoic acid + L-Alanine (R01215, EC 2.6.1.66). Catalysed by alanine-synthesizing transaminase: CP162_09935.
  2-Oxoglutarate <=> Succinyl-CoA. 2-Oxoglutarate + CoA + NAD+ <=> Succinyl-CoA + CO2 + NADH + H+ (R08549, EC 1.2.1.105). Catalysed by dihydrolipoyl dehydrogenase: lpdA; multifunctional 2-oxoglutarate metabolism enzyme: CP162_07105.
  L-Glutamate <=> L-Glutamyl 5-phosphate. ATP + L-Glutamate <=> ADP + L-Glutamyl 5-phosphate (R00239, EC 2.7.2.11). Catalysed by glutamate 5-kinase: CP162_08075.
  L-Glutamate <=> N-Acetyl-L-glutamate. Acetyl-CoA + L-Glutamate <=> CoA + N-Acetyl-L-glutamate (R00259, EC 2.3.1.1). Catalysed by glutamate N-acetyltransferase / amino-acid N-acetyltransferase: argJ (CP162_06330); N-acetylglutamate synthase: CP162_09435.
  N-Acetyl-L-glutamate <=> N-Acetyl-L-glutamate 5-phosphate. ATP + N-Acetyl-L-glutamate <=> ADP + N-Acetyl-L-glutamate 5-phosphate (R02649, EC 2.7.2.8). Catalysed by acetylglutamate kinase: argB (CP162_06325).
  Uroporphyrinogen I <=> Coproporphyrinogen I. Uroporphyrinogen I <=> Coproporphyrinogen I + 4 CO2 (R04972, EC 4.1.1.37). Catalysed by uroporphyrinogen decarboxylase: hemE.
  Coproporphyrinogen III <=> Coproporphyrin III. Coproporphyrinogen III + 3 Oxygen <=> Coproporphyrin III + 3 Hydrogen peroxide (R04178, EC 1.3.3.15). Catalysed by protoporphyrinogen/coproporphyrinogen III oxidase: CP162_01525.
  Protoporphyrin <=> Magnesium protoporphyrin. ATP + Protoporphyrin + Magnesium cation + H2O <=> ADP + Orthophosphate + Magnesium protoporphyrin + 2 H+ (R03877, EC 6.6.1.1). Catalysed by magnesium chelatase subunit I: CP162_04605.
  Heme <=> Heme O. Heme + H2O + trans,trans-Farnesyl diphosphate <=> Heme O + Diphosphate (R07411, EC 2.5.1.141). Catalysed by heme o synthase: CP162_05595.
  Heme O <=> Heme A. Heme O + H2O + 2 Acceptor <=> Heme A + 2 Reduced acceptor (R07412, EC 1.17.99.9). Catalysed by heme a synthase: CP162_05600.
  Heme <=> Biliverdin. Heme + 6 Reduced ferredoxin + 3 Oxygen + 6 H+ <=> Biliverdin + Fe2+ + CO + 6 Oxidized ferredoxin + 3 H2O (R11579, EC 1.14.15.20). Catalysed by heme oxygenase (biliverdin-producing, ferredoxin): CP162_07565.
  3-Phospho-D-glycerate <=> 3-Phospho-D-glyceroyl phosphate. ATP + 3-Phospho-D-glycerate <=> ADP + 3-Phospho-D-glyceroyl phosphate (R01512, EC 2.7.2.3). Catalysed by phosphoglycerate kinase: pgk (CP162_05550).
  3-Phospho-D-glycerate <=> 3-Phosphonooxypyruvate. 3-Phospho-D-glycerate + NAD+ <=> 3-Phosphonooxypyruvate + NADH + H+ (R01513, EC 1.1.1.95). Catalysed by D-3-phosphoglycerate dehydrogenase / 2-oxoglutarate reductase: CP162_06615.
  L-Serine <=> Pyruvate. L-Serine <=> Pyruvate + Ammonia (R00220, EC 4.3.1.17). Catalysed by L-serine dehydratase: CP162_01960, CP162_05290.
  L-Serine <=> O-Phospho-L-serine. O-Phospho-L-serine + H2O <=> L-Serine + Orthophosphate (R00582, EC 3.1.3.3). Catalysed by phosphoserine phosphatase: serB (CP162_08500).
  O-Phospho-L-serine <=> 3-Phosphonooxypyruvate. O-Phospho-L-serine + 2-Oxoglutarate <=> 3-Phosphonooxypyruvate + L-Glutamate (R04173, EC 2.6.1.52). Catalysed by phosphoserine aminotransferase: serC (CP162_03065).
  L-Serine <=> L-Cysteine. L-Serine + Hydrogen sulfide <=> L-Cysteine + H2O (R00891, EC 4.2.1.22). Catalysed by cystathionine beta-synthase: CP162_03140.
  L-Serine <=> L-Cystathionine. L-Serine + L-Homocysteine <=> L-Cystathionine + H2O (R01290, EC 4.2.1.22). Catalysed by cystathionine beta-synthase: CP162_03140.
  L-Homocysteine <=> L-Methionine. 5-Methyltetrahydrofolate + L-Homocysteine <=> Tetrahydrofolate + L-Methionine (R00946, EC 2.1.1.13). Catalysed by 5-methyltetrahydrofolate--homocysteine methyltransferase: metH (CP162_05840).
  2-(2'-Methylthio)ethylmalic acid <=> 3-(2'-Methylthio)ethylmalic acid (R08620, EC 4.2.1.170). Catalysed by 3-isopropylmalate/(R)-2-methylmalate dehydratase large subunit: leuC.
  2-Oxo-5-methylthiopentanoic acid <=> Homomethionine. 2-Oxo-5-methylthiopentanoic acid + L-Amino acid <=> Homomethionine + 2-Oxo acid (R08622, EC 2.6.1.-). Catalysed by branched-chain amino acid aminotransferase: CP162_03900.
  D-Glycerate <=> 2-Phospho-D-glycerate. D-Glycerate + ATP <=> 2-Phospho-D-glycerate + ADP (R08572, EC 2.7.1.165). Catalysed by glycerate 2-kinase: CP162_04350.
  2-Phospho-D-glycerate <=> Phosphoenolpyruvate. 2-Phospho-D-glycerate <=> Phosphoenolpyruvate + H2O (R00658, EC 4.2.1.11). Catalysed by enolase 1/2/3: CP162_03640.
  2-Phospho-D-glycerate <=> 3-Phospho-D-glycerate (R01518, EC 5.4.2.11). Catalysed by 2,3-bisphosphoglycerate-dependent phosphoglycerate mutase: CP162_01420.
  Ammonia <=> L-Glutamine. L-Glutamine + H2O <=> L-Glutamate + Ammonia (R00256, EC 3.5.1.2, 6.3.5.5). Catalysed by carbamoyl-phosphate synthase large subunit: carB; carbamoyl-phosphate synthase small subunit: carA; phosphoribosylformylglycinamidine synthase subunit PurQ / glutaminase: purQ (CP162_08955).
  L-Proline <=> (S)-1-Pyrroline-5-carboxylate. L-Proline + NAD+ <=> (S)-1-Pyrroline-5-carboxylate + NADH + H+ (R01248, EC 1.5.1.2). Catalysed by pyrroline-5-carboxylate reductase: proC (CP162_01450).
  L-Proline <=> (S)-1-Pyrroline-5-carboxylate. L-Proline + NADP+ <=> (S)-1-Pyrroline-5-carboxylate + NADPH + H+ (R01251, EC 1.5.1.2). Catalysed by pyrroline-5-carboxylate reductase: proC.
  ATP + Glycerol <=> ADP + sn-Glycerol 3-phosphate (R00847, EC 2.7.1.30). Catalysed by glycerol kinase: glpK (CP162_00560).
  Links sn-Glycerol 3-phosphate and Glycerol. sn-Glycerol 3-phosphate + H2O <=> Glycerol + Orthophosphate (R00841, EC 3.1.3.21). Catalysed by glycerol-1-phosphatase: CP162_06260.
  Links Triacylglycerol and 1,2-Diacyl-sn-glycerol. Triacylglycerol + H2O <=> 1,2-Diacyl-sn-glycerol + Fatty acid (R02250, EC 3.1.1.3). Catalysed by triacylglycerol lipase: CP162_00415, CP162_09010.
  Phosphatidate <=> CDP-diacylglycerol. CTP + Phosphatidate <=> Diphosphate + CDP-diacylglycerol (R01799, EC 2.7.7.41). Catalysed by phosphatidate cytidylyltransferase: CP162_04530.
  Phosphatidate <=> 1-Acyl-sn-glycerol 3-phosphate. Phosphatidate + CoA <=> 1-Acyl-sn-glycerol 3-phosphate + Acyl-CoA (R02241, EC 2.3.1.51). Catalysed by 1-acyl-sn-glycerol-3-phosphate acyltransferase: CP162_03985.
  Links Triacylglycerol and 1,2-Diacyl-sn-glycerol. Triacylglycerol + CoA <=> 1,2-Diacyl-sn-glycerol + Acyl-CoA (R02251, EC 2.3.1.20). Catalysed by diacylglycerol O-acyltransferase / trehalose O-mycolyltransferase / mycolyltransferase Ag85: CP162_09035, CP162_10105.
  ADP <=> ATP. ATP + NDP <=> ADP + Nucleoside triphosphate (R00331, EC 2.7.4.6). Catalysed by nucleoside-diphosphate kinase: CP162_08105.
  L-Glutamate 5-semialdehyde <=> L-Glutamyl 5-phosphate. L-Glutamate 5-semialdehyde + Orthophosphate + NADP+ <=> L-Glutamyl 5-phosphate + NADPH + H+ (R03313, EC 1.2.1.41). Catalysed by glutamate-5-semialdehyde dehydrogenase: CP162_08055.
  N-Acetyl-L-glutamate 5-semialdehyde <=> N-Acetyl-L-glutamate 5-phosphate. N-Acetyl-L-glutamate 5-semialdehyde + Orthophosphate + NADP+ <=> N-Acetyl-L-glutamate 5-phosphate + NADPH + H+ (R03443, EC 1.2.1.38). Catalysed by N-acetyl-gamma-glutamyl-phosphate reductase: CP162_06335.
  sn-Glycerol 3-phosphate <=> Glycerone phosphate. sn-Glycerol 3-phosphate + NAD+ <=> Glycerone phosphate + NADH + H+ (R00842, EC 1.1.1.94). Catalysed by glycerol-3-phosphate dehydrogenase (NAD(P)+): CP162_06520.
  sn-Glycerol 3-phosphate <=> Glycerone phosphate. sn-Glycerol 3-phosphate + NADP+ <=> Glycerone phosphate + NADPH + H+ (R00844, EC 1.1.1.94). Catalysed by glycerol-3-phosphate dehydrogenase (NAD(P)+): CP162_06520.
  sn-Glycerol 3-phosphate <=> Glycerone phosphate. sn-Glycerol 3-phosphate + FAD <=> Glycerone phosphate + FADH2 (R00848, EC 1.1.5.3). Catalysed by glycerol-3-phosphate dehydrogenase: CP162_09655.
  D-Ribulose 5-phosphate <=> D-Xylulose 5-phosphate (R01529, EC 5.1.3.1). Catalysed by ribulose-phosphate 3-epimerase: rpe (CP162_05495).
  2-Polyprenyl-6-methoxy-1,4-benzoquinone <=> 2-Polyprenyl-3-methyl-6-methoxy-1,4-benzoquinone. 2-Polyprenyl-6-methoxy-1,4-benzoquinone + S-Adenosyl-L-methionine <=> 2-Polyprenyl-3-methyl-6-methoxy-1,4-benzoquinone + S-Adenosyl-L-homocysteine (R08774). Catalysed by demethylmenaquinone methyltransferase / 2-methoxy-6-polyprenyl-1,4-benzoquinol methylase: CP162_01635.
  D-Fructose 6-phosphate <=> D-Fructose 1,6-bisphosphate. ATP + D-Fructose 6-phosphate <=> ADP + D-Fructose 1,6-bisphosphate (R00756, EC 2.7.1.11). Catalysed by ATP-dependent phosphofructokinase / diphosphate-dependent phosphofructokinase: CP162_06695.
  D-Fructose 1,6-bisphosphate <=> Glycerone phosphate + D-Glyceraldehyde 3-phosphate (R01068, EC 4.1.2.13). Catalysed by fructose-bisphosphate aldolase, class II: fbaA (CP162_09625).
  D-Glyceraldehyde 3-phosphate <=> Glycerone phosphate (R01015, EC 5.3.1.1). Catalysed by triosephosphate isomerase (TIM): CP162_05555.
  D-Glyceraldehyde 3-phosphate <=> 3-Phospho-D-glyceroyl phosphate. D-Glyceraldehyde 3-phosphate + Orthophosphate + NAD+ <=> 3-Phospho-D-glyceroyl phosphate + NADH + H+ (R01061, EC 1.2.1.12). Catalysed by glyceraldehyde 3-phosphate dehydrogenase (phosphorylating): CP162_03540, gap (CP162_05545).
  D-Glyceraldehyde 3-phosphate + D-Fructose 6-phosphate <=> D-Erythrose 4-phosphate + D-Xylulose 5-phosphate. D-Fructose 6-phosphate + D-Glyceraldehyde 3-phosphate <=> D-Erythrose 4-phosphate + D-Xylulose 5-phosphate (R01067, EC 2.2.1.1). Catalysed by transketolase: CP162_05590.
  D-Glyceraldehyde 3-phosphate + Sedoheptulose 7-phosphate <=> D-Xylulose 5-phosphate + D-Ribose 5-phosphate. Sedoheptulose 7-phosphate + D-Glyceraldehyde 3-phosphate <=> D-Ribose 5-phosphate + D-Xylulose 5-phosphate (R01641, EC 2.2.1.1). Catalysed by transketolase: CP162_05590.
  D-Ribose 5-phosphate <=> 5-Phospho-alpha-D-ribose 1-diphosphate. ATP + D-Ribose 5-phosphate <=> AMP + 5-Phospho-alpha-D-ribose 1-diphosphate (R01049, EC 2.7.6.1). Catalysed by ribose-phosphate pyrophosphokinase: CP162_03595.
  D-Ribose 5-phosphate <=> D-Ribulose 5-phosphate (R01056, EC 5.3.1.6). Catalysed by ribose 5-phosphate isomerase B: CP162_08190.
  D-Glyceraldehyde 3-phosphate + Sedoheptulose 7-phosphate <=> D-Erythrose 4-phosphate + D-Fructose 6-phosphate. Sedoheptulose 7-phosphate + D-Glyceraldehyde 3-phosphate <=> D-Erythrose 4-phosphate + D-Fructose 6-phosphate (R08575, EC 2.2.1.2). Catalysed by transaldolase: tal (CP162_05585).
  D-Fructose 6-phosphate <=> D-Fructose 1,6-bisphosphate. D-Fructose 1,6-bisphosphate + H2O <=> D-Fructose 6-phosphate + Orthophosphate (R00762, EC 3.1.3.11). Catalysed by fructose-1,6-bisphosphatase II: glpX (CP162_03765).
  D-Fructose 6-phosphate <=> D-Fructose 1,6-bisphosphate. Diphosphate + D-Fructose 6-phosphate <=> Orthophosphate + D-Fructose 1,6-bisphosphate (R00764, EC 2.7.1.90). Catalysed by ATP-dependent phosphofructokinase / diphosphate-dependent phosphofructokinase: CP162_06695.
  2-Oxoadipate <=> Glutaryl-CoA. 2-Oxoadipate + CoA + NAD+ <=> Glutaryl-CoA + CO2 + NADH + H+ (R01933, EC 1.2.1.-). Catalysed by dihydrolipoyl dehydrogenase: lpdA.
  Indole <=> L-Tryptophan. L-Serine + Indole <=> L-Tryptophan + H2O (R00674, EC 4.2.1.20). Catalysed by tryptophan synthase alpha chain: trpA; tryptophan synthase beta chain: trpB.
  Propanoyl-CoA <=> (S)-Methylmalonyl-CoA. ATP + Propanoyl-CoA + HCO3- <=> ADP + Orthophosphate + (S)-Methylmalonyl-CoA (R01859, EC 6.4.1.3). Catalysed by acetyl-CoA/propionyl-CoA/long-chain acyl-CoA carboxylase, biotin carboxylase, biotin carboxyl carrier protein: CP162_02605; propionyl-CoA/long-chain acyl-CoA carboxylase carboxyl transferase subunit: CP162_02650, CP162_02655; acyl-CoA carboxylase epsilon subunit: CP162_02645.
  Prephenate <=> 3-(4-Hydroxyphenyl)pyruvate. Prephenate + NAD+ <=> 3-(4-Hydroxyphenyl)pyruvate + CO2 + NADH + H+ (R01728, EC 1.3.1.12). Catalysed by prephenate dehydrogenase: CP162_00805.
  Isocitrate <=> Oxalosuccinate. Isocitrate + NADP+ <=> Oxalosuccinate + NADPH + H+ (R01899, EC 1.1.1.42). Catalysed by isocitrate dehydrogenase: CP162_02505.
  Oxalosuccinate <=> 2-Oxoglutarate. Oxalosuccinate <=> 2-Oxoglutarate + CO2 (R00268, EC 1.1.1.42). Catalysed by isocitrate dehydrogenase: CP162_02505.
  (S)-Malate <=> Oxaloacetate. (S)-Malate + Quinone <=> Oxaloacetate + Hydroquinone (R00361, EC 1.1.5.4). Catalysed by malate dehydrogenase (quinone): mqo (CP162_04600).
  (S)-Malate <=> Fumarate. (S)-Malate <=> Fumarate + H2O (R01082, EC 4.2.1.2). Catalysed by fumarate hydratase, class II: CP162_03760.
  D-Glucose 1-phosphate <=> alpha-D-Glucose 6-phosphate (R00959, EC 5.4.2.2). Catalysed by phosphoglucomutase: CP162_08715.
  alpha-D-Glucose 6-phosphate <=> beta-D-Glucose 6-phosphate (R02739, EC 5.1.3.15, 5.3.1.9). Catalysed by glucose-6-phosphate 1-epimerase: CP162_10675; glucose-6-phosphate isomerase: CP162_03270.
  beta-D-Glucose 6-phosphate <=> D-Glucono-1,5-lactone 6-phosphate. beta-D-Glucose 6-phosphate + NADP+ <=> D-Glucono-1,5-lactone 6-phosphate + NADPH + H+ (R02736, EC 1.1.1.363, 1.1.1.49). Catalysed by glucose-6-phosphate 1-dehydrogenase: CP162_05580.
  D-Glucono-1,5-lactone 6-phosphate <=> 6-Phospho-D-gluconate. D-Glucono-1,5-lactone 6-phosphate + H2O <=> 6-Phospho-D-gluconate (R02035, EC 3.1.1.31). Catalysed by 6-phosphogluconolactonase: pgl (CP162_05570).
  6-Phospho-D-gluconate <=> D-Ribulose 5-phosphate. 6-Phospho-D-gluconate + NADP+ <=> D-Ribulose 5-phosphate + CO2 + NADPH + H+ (R01528, EC 1.1.1.44). Catalysed by 6-phosphogluconate dehydrogenase: gndA (CP162_06050).
  6-Phospho-D-gluconate <=> D-Ribulose 5-phosphate. 6-Phospho-D-gluconate + NAD+ <=> D-Ribulose 5-phosphate + CO2 + NADH + H+ (R10221, EC 1.1.1.343). Catalysed by 6-phosphogluconate dehydrogenase: gndA.
  beta-D-Glucose 6-phosphate <=> D-Glucono-1,5-lactone 6-phosphate. beta-D-Glucose 6-phosphate + NAD+ <=> D-Glucono-1,5-lactone 6-phosphate + NADH + H+ (R10907, EC 1.1.1.363). Catalysed by glucose-6-phosphate 1-dehydrogenase: CP162_05580.
  alpha-D-Glucose 6-phosphate <=> beta-D-Fructose 6-phosphate (R02740, EC 5.3.1.9). Catalysed by glucose-6-phosphate isomerase: CP162_03270.
  alpha-D-Glucose 6-phosphate <=> D-Fructose 6-phosphate (R13199, EC 5.3.1.9). Catalysed by glucose-6-phosphate isomerase: CP162_03270.
  D-Glucose 1-phosphate <=> D-Glucose 6-phosphate (R08639, EC 5.4.2.2). Catalysed by phosphoglucomutase: CP162_08715.
  D-Glucose 6-phosphate <=> D-Glucose. ATP + D-Glucose <=> ADP + D-Glucose 6-phosphate (R00299, EC 2.7.1.2). Catalysed by glucokinase: CP162_03980, CP162_10620.
  D-Gluconic acid <=> 6-Phospho-D-gluconate. ATP + D-Gluconic acid <=> ADP + 6-Phospho-D-gluconate (R01737, EC 2.7.1.12). Catalysed by gluconokinase: CP162_00845.
  D-Glucose 6-phosphate <=> D-Fructose 6-phosphate (R00771, EC 5.3.1.9). Catalysed by glucose-6-phosphate isomerase: CP162_03270.
  D-Glucose 6-phosphate <=> 1D-myo-Inositol 3-phosphate (R07324, EC 5.5.1.4). Catalysed by myo-inositol-1-phosphate synthase: CP162_00405.
  1D-myo-Inositol 3-phosphate <=> myo-Inositol. 1D-myo-Inositol 3-phosphate + H2O <=> myo-Inositol + Orthophosphate (R01187, EC 3.1.3.25). Catalysed by myo-inositol-1(or 4)-monophosphatase: CP162_04285, CP162_05035.
  Starch <=> D-Glucose 1-phosphate. Starch + Orthophosphate <=> Amylose + D-Glucose 1-phosphate (R02111, EC 2.4.1.1). Catalysed by glycogen phosphorylase: glgP (CP162_04325); 4-alpha-glucanotransferase: malQ (CP162_07850); pullulanase: pulA (CP162_03590).
  L-Homoserine <=> O-Succinyl-L-homoserine. Succinyl-CoA + L-Homoserine <=> CoA + O-Succinyl-L-homoserine (R01777, EC 2.3.1.46). Catalysed by homoserine O-acetyltransferase/O-succinyltransferase: CP162_02465.
  Succinate <=> Fumarate. Quinone + Succinate <=> Hydroquinone + Fumarate (R02164, EC 1.3.5.1). Catalysed by succinate dehydrogenase flavoprotein subunit: sdhA (CP162_01345); succinate dehydrogenase iron-sulfur subunit: CP162_01350; succinate dehydrogenase cytochrome b subunit: CP162_01340.
  Succinate <=> Succinyl-CoA. Succinyl-CoA + Acetate <=> Acetyl-CoA + Succinate (R10343, EC 2.8.3.18). Catalysed by succinyl-CoA:acetate CoA-transferase: CP162_08845.
  Fe-coproporphyrin III <=> Coproporphyrin III. Fe-coproporphyrin III + 2 H+ <=> Coproporphyrin III + Fe2+ (R11329, EC 4.99.1.9). Catalysed by protoporphyrin/coproporphyrin ferrochelatase: CP162_05710.
  Aminofructose 6-phosphate <=> Iminoerythrose 4-phosphate. Aminofructose 6-phosphate + D-Ribose 5-phosphate <=> Iminoerythrose 4-phosphate + Sedoheptulose 7-phosphate (R06590, EC 2.2.1.1). Catalysed by transketolase: CP162_05590.
  AMP <=> ADP. ATP + AMP <=> 2 ADP (R00127, EC 2.7.4.3). Catalysed by adenylate kinase: CP162_02130.
  IMP <=> 1-(5'-Phosphoribosyl)-5-formamido-4-imidazolecarboxamide. IMP + H2O <=> 1-(5'-Phosphoribosyl)-5-formamido-4-imidazolecarboxamide (R01127, EC 3.5.4.10). Catalysed by phosphoribosylaminoimidazolecarboxamide formyltransferase / IMP cyclohydrolase: purH (CP162_03305).
  IMP <=> Xanthosine 5'-phosphate. IMP + NAD+ + H2O <=> Xanthosine 5'-phosphate + NADH + H+ (R01130, EC 1.1.1.205). Catalysed by IMP dehydrogenase: guaB (CP162_02335), CP162_02340.
  Xanthosine 5'-phosphate <=> Xanthine. Xanthosine 5'-phosphate + Diphosphate <=> Xanthine + 5-Phospho-alpha-D-ribose 1-diphosphate (R02142, EC 2.4.2.8). Catalysed by hypoxanthine phosphoribosyltransferase: hpt (CP162_09290).
  Xanthosine 5'-phosphate <=> Xanthosine. Xanthosine 5'-phosphate + H2O <=> Xanthosine + Orthophosphate (R02719, EC 3.1.3.5). Catalysed by 5'-nucleotidase: CP162_07675.
  Xanthosine <=> Xanthine. Xanthosine + Orthophosphate <=> Xanthine + alpha-D-Ribose 1-phosphate (R02297, EC 2.4.2.1). Catalysed by purine-nucleoside phosphorylase: deoD (CP162_00955).
  L-Asparagine <=> L-Aspartate. L-Asparagine + H2O <=> L-Aspartate + Ammonia (R00485, EC 3.5.1.1). Catalysed by L-asparaginase: CP162_01965, CP162_04150.
  L-Asparagine <=> L-Aspartate. ATP + L-Aspartate + L-Glutamine + H2O <=> AMP + Diphosphate + L-Asparagine + L-Glutamate (R00578, EC 6.3.5.4). Catalysed by asparagine synthase (glutamine-hydrolysing): asnB (CP162_03930).
  (S)-Lactate <=> Pyruvate. (S)-Lactate + NAD+ <=> Pyruvate + NADH + H+ (R00703, EC 1.1.1.27). Catalysed by L-lactate dehydrogenase: CP162_01640, CP162_10280.
  5-Phosphoribosylamine <=> 5-Phospho-alpha-D-ribose 1-diphosphate. 5-Phosphoribosylamine + Diphosphate + L-Glutamate <=> L-Glutamine + 5-Phospho-alpha-D-ribose 1-diphosphate + H2O (R01072, EC 2.4.2.14). Catalysed by amidophosphoribosyltransferase: CP162_08925.
  L-Leucine <=> 4-Methyl-2-oxopentanoate. L-Leucine + 2-Oxoglutarate <=> 4-Methyl-2-oxopentanoate + L-Glutamate (R01090, EC 2.6.1.42). Catalysed by branched-chain amino acid aminotransferase: CP162_03900.
  alpha-D-Glucose <=> beta-D-Glucose (R01602, EC 5.1.3.3). Catalysed by aldose 1-epimerase: CP162_07065.
  beta-D-Glucose <=> beta-D-Glucose 6-phosphate. ATP + beta-D-Glucose <=> ADP + beta-D-Glucose 6-phosphate (R01600, EC 2.7.1.2). Catalysed by glucokinase: CP162_03980, CP162_10620.
  beta-D-Glucose <=> beta-D-Glucose 6-phosphate. Polyphosphate + beta-D-Glucose <=> Polyphosphate + beta-D-Glucose 6-phosphate (R02187, EC 2.7.1.63). Catalysed by polyphosphate glucokinase: CP162_05030.
  Apo-[acyl-carrier protein] <=> Acyl-carrier protein. CoA + Apo-[acyl-carrier protein] <=> Adenosine 3',5'-bisphosphate + Acyl-carrier protein (R01625, EC 2.7.8.7). Catalysed by holo-[acyl-carrier protein] synthase: CP162_08390.
  alpha-D-Glucose <=> alpha-D-Glucose 6-phosphate. ATP + alpha-D-Glucose <=> ADP + alpha-D-Glucose 6-phosphate (R01786, EC 2.7.1.2). Catalysed by glucokinase: CP162_03980, CP162_10620.
  alpha-D-Glucose <=> alpha-D-Glucose 6-phosphate. Polyphosphate + alpha-D-Glucose <=> Polyphosphate + alpha-D-Glucose 6-phosphate (R02189, EC 2.7.1.63). Catalysed by polyphosphate glucokinase: CP162_05030.
  N-Acetylornithine <=> N-Acetyl-L-glutamate 5-semialdehyde. N-Acetylornithine + 2-Oxoglutarate <=> N-Acetyl-L-glutamate 5-semialdehyde + L-Glutamate (R02283, EC 2.6.1.11). Catalysed by acetylornithine/N-succinyldiaminopimelate aminotransferase: CP162_06320.
  5-Phosphoribosylamine <=> 5'-Phosphoribosylglycinamide. ATP + 5-Phosphoribosylamine + Glycine <=> ADP + Orthophosphate + 5'-Phosphoribosylglycinamide (R04144, EC 6.3.4.13). Catalysed by phosphoribosylamine---glycine ligase: purD (CP162_09000).
  5'-Phosphoribosylglycinamide <=> 5'-Phosphoribosyl-N-formylglycinamide. 10-Formyltetrahydrofolate + 5'-Phosphoribosylglycinamide <=> Tetrahydrofolate + 5'-Phosphoribosyl-N-formylglycinamide (R04325, EC 2.1.2.2). Catalysed by phosphoribosylglycinamide formyltransferase 1: CP162_03300.
  5'-Phosphoribosyl-N-formylglycinamide <=> 2-(Formamido)-N1-(5'-phosphoribosyl)acetamidine. ATP + 5'-Phosphoribosyl-N-formylglycinamide + L-Glutamine + H2O <=> ADP + Orthophosphate + 2-(Formamido)-N1-(5'-phosphoribosyl)acetamidine + L-Glutamate (R04463, EC 6.3.5.3). Catalysed by phosphoribosylformylglycinamidine synthase subunit PurS: purS (CP162_08960); phosphoribosylformylglycinamidine synthase subunit PurQ / glutaminase: purQ; phosphoribosylformylglycinamidine synthase subunit PurL: purL (CP162_08950).
  2-(Formamido)-N1-(5'-phosphoribosyl)acetamidine <=> Aminoimidazole ribotide. ATP + 2-(Formamido)-N1-(5'-phosphoribosyl)acetamidine <=> ADP + Orthophosphate + Aminoimidazole ribotide (R04208, EC 6.3.3.1). Catalysed by phosphoribosylformylglycinamidine cyclo-ligase: CP162_08920.
  Aminoimidazole ribotide <=> 5-Carboxyamino-1-(5-phospho-D-ribosyl)imidazole. ATP + Aminoimidazole ribotide + HCO3- <=> ADP + Orthophosphate + 5-Carboxyamino-1-(5-phospho-D-ribosyl)imidazole (R07404, EC 6.3.4.18). Catalysed by 5-(carboxyamino)imidazole ribonucleotide synthase: CP162_02670.
  5-Carboxyamino-1-(5-phospho-D-ribosyl)imidazole <=> 1-(5-Phospho-D-ribosyl)-5-amino-4-imidazolecarboxylate (R07405, EC 5.4.99.18). Catalysed by 5-(carboxyamino)imidazole ribonucleotide mutase: purE (CP162_02675).
  1-(5-Phospho-D-ribosyl)-5-amino-4-imidazolecarboxylate <=> 1-(5'-Phosphoribosyl)-5-amino-4-(N-succinocarboxamide)-imidazole. ATP + 1-(5-Phospho-D-ribosyl)-5-amino-4-imidazolecarboxylate + L-Aspartate <=> ADP + Orthophosphate + 1-(5'-Phosphoribosyl)-5-amino-4-(N-succinocarboxamide)-imidazole (R04591, EC 6.3.2.6). Catalysed by phosphoribosylaminoimidazole-succinocarboxamide synthase: CP162_08980.
  1-(5'-Phosphoribosyl)-5-amino-4-(N-succinocarboxamide)-imidazole <=> 1-(5'-Phosphoribosyl)-5-amino-4-imidazolecarboxamide. 1-(5'-Phosphoribosyl)-5-amino-4-(N-succinocarboxamide)-imidazole <=> Fumarate + 1-(5'-Phosphoribosyl)-5-amino-4-imidazolecarboxamide (R04559, EC 4.3.2.2). Catalysed by adenylosuccinate lyase: CP162_08985.
  1-(5'-Phosphoribosyl)-5-amino-4-imidazolecarboxamide <=> 1-(5'-Phosphoribosyl)-5-formamido-4-imidazolecarboxamide. 10-Formyltetrahydrofolate + 1-(5'-Phosphoribosyl)-5-amino-4-imidazolecarboxamide <=> Tetrahydrofolate + 1-(5'-Phosphoribosyl)-5-formamido-4-imidazolecarboxamide (R04560, EC 2.1.2.3). Catalysed by phosphoribosylaminoimidazolecarboxamide formyltransferase / IMP cyclohydrolase: purH.
  5'-Phosphoribosylglycinamide <=> 5'-Phosphoribosyl-N-formylglycinamide. Formate + ATP + 5'-Phosphoribosylglycinamide <=> ADP + Orthophosphate + 5'-Phosphoribosyl-N-formylglycinamide (R06974, EC 6.3.1.21). Catalysed by phosphoribosylglycinamide formyltransferase 2: CP162_09510.
  2-Octaprenyl-6-methoxy-1,4-benzoquinone <=> 2-Octaprenyl-3-methyl-6-methoxy-1,4-benzoquinone. 2-Octaprenyl-6-methoxy-1,4-benzoquinone + S-Adenosyl-L-methionine <=> 2-Octaprenyl-3-methyl-6-methoxy-1,4-benzoquinone + S-Adenosyl-L-homocysteine (R04990). Catalysed by demethylmenaquinone methyltransferase / 2-methoxy-6-polyprenyl-1,4-benzoquinol methylase: CP162_01635.
  Very-long-chain acyl-CoA <=> Very-long-chain alpha-carboxyacyl-CoA. ATP + Very-long-chain acyl-CoA + HCO3- <=> ADP + Orthophosphate + Very-long-chain alpha-carboxyacyl-CoA (R13256, EC 6.4.1.-). Catalysed by acetyl-CoA/propionyl-CoA/long-chain acyl-CoA carboxylase, biotin carboxylase, biotin carboxyl carrier protein: CP162_02605; long-chain acyl-CoA carboxylase carboxyl transferase subunit: CP162_10070; propionyl-CoA/long-chain acyl-CoA carboxylase carboxyl transferase subunit: CP162_02650, CP162_02655; acyl-CoA carboxylase epsilon subunit: CP162_02645.
  Meromycolic acid <=> Meromycoloyl-[acp Pks13]. ATP + Meromycolic acid + Acyl-carrier protein <=> AMP + Diphosphate + Meromycoloyl-[acp Pks13] (R13274, EC 6.2.1.-). Catalysed by fatty acyl-AMP ligase FadD32: CP162_10080.
  Trehalose mycolic-beta-ketoester <=> Trehalose monomycolate. Trehalose monomycolate + NADP+ <=> Trehalose mycolic-beta-ketoester + NADPH + H+ (R13276). Catalysed by mycolic acid reductase: CP162_08320.
  Trehalose monomycolate <=> Trehalose dimycolate + alpha,alpha-Trehalose. 2 Trehalose monomycolate <=> alpha,alpha-Trehalose + Trehalose dimycolate (R13277, EC 2.3.1.122). Catalysed by diacylglycerol O-acyltransferase / trehalose O-mycolyltransferase / mycolyltransferase Ag85: CP162_09035, CP162_10105.
  UDP-glucose <=> D-Glucose 1-phosphate. UTP + D-Glucose 1-phosphate <=> Diphosphate + UDP-glucose (R00289, EC 2.7.7.9). Catalysed by UTP--glucose-1-phosphate uridylyltransferase: CP162_03415.
  Sucrose <=> D-Fructose. Sucrose + H2O <=> D-Fructose + D-Glucose (R00801, EC 3.2.1.20, 3.2.1.26). Catalysed by alpha-glucosidase: CP162_00300; beta-fructofuranosidase: CP162_07165.
  UDP-glucose <=> alpha,alpha'-Trehalose 6-phosphate. UDP-glucose + alpha-D-Glucose 6-phosphate <=> UDP + alpha,alpha'-Trehalose 6-phosphate (R02737, EC 2.4.1.15). Catalysed by trehalose 6-phosphate synthase: CP162_09080.
  alpha,alpha'-Trehalose 6-phosphate <=> alpha,alpha-Trehalose. alpha,alpha'-Trehalose 6-phosphate + H2O <=> alpha,alpha-Trehalose + Orthophosphate (R02778, EC 3.1.3.12). Catalysed by trehalose 6-phosphate phosphatase: otsB (CP162_09090).
  Enzyme N6-(dihydrolipoyl)lysine + NAD+ <=> Enzyme N6-(lipoyl)lysine + NADH + H+ (R07618, EC 1.8.1.4). Catalysed by dihydrolipoyl dehydrogenase: lpdA.

Other genes on the map:
  CP162_10075: alpha/beta fold hydrolase [K12437]

This pathway is Biosynthesis of secondary metabolites - Corynebacterium pseudotuberculosis Cp162.
KEGG pathway cou01110

Modules complete in this genome:
  Cysteine biosynthesis, serine => cysteine (M00021)
  Shikimate pathway, phosphoenolpyruvate + erythrose-4P => chorismate (M00022)
  Tryptophan biosynthesis, chorismate => tryptophan (M00023)
  C10-C20 isoprenoid biosynthesis, bacteria (M00364)
  C10-C20 isoprenoid biosynthesis, archaea (M00365)
  Histidine biosynthesis, PRPP => histidine (M00026)
  Threonine biosynthesis, aspartate => homoserine => threonine (M00018)
  C5 isoprenoid biosynthesis, non-mevalonate pathway (M00096)
  Leucine biosynthesis, 2-oxoisovalerate => 2-oxoisocaproate (M00432)
  dTDP-L-Rha biosynthesis, Glc-1P => dTDP-L-Rha (M00793)
